One subsystem of fwgem Ectocarpus sp6 SP, a genome-scale metabolic model of Ectocarpus: 3 reactions and 16 genes.

1. L-Phenylalanine carboxy-lyase
   H+ + L-phenylalanine => 2-phenylethylamine + CO2  (cytosol)
   Genes: (Ecto_sp6_S_contig39_11131_1) or (Ecto_sp6_S_contig31_9474_1) or (Ecto_sp6_S_contig4_11578_1)

2. phenylethylamine oxidase
   2-phenylethylamine + dioxygen + H2O => phenylacetaldehyde + ammonium + hydrogen peroxide  (cytosol)
   Genes: (Ecto_sp6_S_contig4_11509_1) or (Ecto_sp6_S_contig96_18633_1) or (Ecto_sp6_S_contig10_509_1) or (Ecto_sp6_S_contig10_431_1) or (Ecto_sp6_S_contig44_12373_1) or (Ecto_sp6_S_contig10_508_1) or (Ecto_sp6_S_contig10_509_1 and Ecto_sp6_S_contig10_508_1) or (Ecto_sp6_S_contig41_11904_1)

3. alcohol dehydrogenase (NAD+)
   2-phenylethanol + NAD+ <=> H+ + phenylacetaldehyde + NADH  (cytosol)
   Genes: (Ecto_sp6_S_contig5_13183_1) or (Ecto_sp6_S_contig8_17237_1) or (Ecto_sp6_S_contig8_17236_1) or (Ecto_sp6_S_contig309_9354_1 and Ecto_sp6_S_contig83_17520_1) or (Ecto_sp6_S_contig13_2835_1) or (Ecto_sp6_S_contig8_17237_1 and Ecto_sp6_S_contig8_17236_1)

Genes: Ecto_sp6_S_contig39_11131_1, Ecto_sp6_S_contig31_9474_1, Ecto_sp6_S_contig4_11578_1, Ecto_sp6_S_contig4_11509_1, Ecto_sp6_S_contig96_18633_1, Ecto_sp6_S_contig10_509_1, Ecto_sp6_S_contig10_431_1, Ecto_sp6_S_contig44_12373_1, Ecto_sp6_S_contig10_508_1, Ecto_sp6_S_contig41_11904_1, Ecto_sp6_S_contig5_13183_1, Ecto_sp6_S_contig8_17237_1, Ecto_sp6_S_contig8_17236_1, Ecto_sp6_S_contig309_9354_1, Ecto_sp6_S_contig83_17520_1, Ecto_sp6_S_contig13_2835_1

Subsystem: phenylethanol biosynthesis